One subsystem of Thermotoga maritima MSB8 (matthiaskoenig/cy3sbml), a genome-scale metabolic model of Thermotoga maritima MSB8: 11 reactions.
The model file names no subsystems; reactions are grouped by the subsystem or pathway that their identifiers have in BiGG, VMH, KEGG or MetaCyc, so a group may be only a fragment of its pathway.

- Sedoheptulose 1,7-bisphosphate <=> D-Erythrose 4-phosphate + Dihydroxyacetone phosphate in the cytosol. Sedoheptulose 1,7-bisphosphate D-glyceraldehyde-3-phosphate-lyase (EC 4.1.2, 4.1.2.13), no gene assigned.
- Sedoheptulose 7-phosphate + Glyceraldehyde 3-phosphate <=> D-Erythrose 4-phosphate + D-Fructose 6-phosphate in the cytosol. transaldolase (EC 2.2.1.2), no gene assigned.
- D-Erythrose 4-phosphate + D-Xylulose 5-phosphate <=> D-Fructose 6-phosphate + Glyceraldehyde 3-phosphate in the cytosol. transketolase (EC 2.2.1.1), no gene assigned.
- 2-Dehydro-3-deoxy-D-gluconate 6-phosphate <=> Pyruvate + Glyceraldehyde 3-phosphate in the cytosol. 2-dehydro-3-deoxy-phosphogluconate aldolase (EC 4.1.2.14, 4.1.2.55), no gene assigned.
- alpha-D-Ribose 5-phosphate + D-Xylulose 5-phosphate <=> Glyceraldehyde 3-phosphate + Sedoheptulose 7-phosphate in the cytosol. transketolase (EC 2.2.1.1), no gene assigned.
- D-Glucose 6-phosphate + NADP+ => NADPH + H+ + 6-phospho-D-glucono-1,5-lactone in the cytosol. glucose 6-phosphate dehydrogenase (EC 1.1.1.363, 1.1.1.49), no gene assigned.
- H2O + 6-phospho-D-glucono-1,5-lactone => H+ + 6-Phospho-D-gluconate in the cytosol. 6-phosphogluconolactonase (EC 3.1.1.31), no gene assigned.
- NADP+ + 6-Phospho-D-gluconate => CO2 + NADPH + D-Ribulose 5-phosphate in the cytosol. phosphogluconate dehydrogenase (EC 1.1.1.351, 1.1.1.44), no gene assigned.
- D-Ribulose 5-phosphate <=> D-Xylulose 5-phosphate in the cytosol. ribulose 5-phosphate 3-epimerase (EC 5.1.3.1), no gene assigned.
- alpha-D-Ribose 5-phosphate <=> D-Ribulose 5-phosphate in the cytosol. ribose-5-phosphate isomerase (EC 5.3.1.6), no gene assigned.
- 6-Phospho-D-gluconate => H2O + 2-Dehydro-3-deoxy-D-gluconate 6-phosphate in the cytosol. 6-phosphogluconate dehydratase (EC 4.2.1.12), no gene assigned.

Subsystem: Pentose phosphate pathway